UTI89 (PaulineGHG/aucomana): muropeptide degradation
Organism: an organism or community that the file does not name
3 reactions and 3 genes.

1. muramoyltetrapeptide carboxypeptidase
   L-alanyl-γ-D-glutamyl-meso-2,6-diaminopimeloyl-D-alanine + H2O => D-alanine + L-alanyl-γ-D-glutamyl-meso-diaminopimelate  (cytosol)
   Genes: UTI89_C1378

2. L-alanyl-gamma-glutamate epimerase
   L-alanyl-D-glutamate <=> L-alanyl-L-glutamate  (cytosol)
   Genes: UTI89_C1596

3. L-alanyl-gamma-L-glutamate peptidase
   L-alanyl-L-glutamate + H2O => L-alanine + L-glutamate  (cytosol)
   Genes: UTI89_C0277